Steroid Metabolism in an organism or community that the file does not name
Subsystem of Skeletal Muscle ['T3(81416)'] (ACabbia/tissueModels-distance), a genome-scale metabolic model of an organism or community that the file does not name. It holds 8 reactions and 10 genes.
The model file names no subsystems; reactions are grouped by the subsystem or pathway that their identifiers have in BiGG, VMH, KEGG or MetaCyc, so a group may be only a fragment of its pathway.

- Estrone cytosol + H+ + NADPH(4-) <=> 17beta-estradiol + NADP(3-) in the cytoplasm. testicular 17-beta-hydroxysteroid dehydrogenase (EC 1.1.1.51, 1.1.1.62), encoded by HGNC:3554 or HGNC:5210.
- Estrone cytosol + H+ + NADPH(4-) => 17beta-estradiol + NADP(3-) in the endoplasmic reticulum. testicular 17-beta-hydroxysteroid dehydrogenase (EC 1.1.1.51, 1.1.1.62), encoded by HGNC:5215.
- 5alpha-androstane-3,17-dione + H+ + NADPH(4-) <=> androsterone + NADP(3-) in the endoplasmic reticulum. 3 alpha-hydroxysteroid dehydrogenase (type 3) (EC 1.1.1.50), encoded by HGNC:387.
- 5alpha-androstane-3,17-dione + H+ + NADH(2-) <=> androsterone + NAD(1-) in the endoplasmic reticulum. 3 alpha-hydroxysteroid dehydrogenase (type 3) (EC 1.1.1.50), encoded by HGNC:387.
- androsterone + UDP-alpha-D-glucuronate(3-) => androsterone 3-glucosiduronic acid + UDP(3-) in the endoplasmic reticulum. UDP-glucuronosyltransferase 1-10 precursor, microsomal (EC 2.4.1.17), encoded by HGNC:12531 or HGNC:12540 or HGNC:12547 or HGNC:12554 or HGNC:13479.
- Estrone cytosol + H+ + NADH(2-) => 17beta-estradiol + NAD(1-) in the endoplasmic reticulum. 17-beta-hydroxysteroid dehydrogenase (EC 1.1.1.51, 1.1.1.62), encoded by HGNC:5211.
- testosterone + UDP-alpha-D-glucuronate(3-) => testosterone 17-glucosiduronic acid + UDP(3-) in the endoplasmic reticulum. UDP-glucuronosyltransferase 1-10 precursor, microsomal (EC 2.4.1.17), encoded by HGNC:12531 or HGNC:12540 or HGNC:13479.
- 17beta-hydroxy-5alpha-androstan-3-one + UDP-alpha-D-glucuronate(3-) => 5alpha-Dihydrotestosterone glucuronide + UDP(3-) in the endoplasmic reticulum. UDP-glucuronosyltransferase 1-10 precursor, microsomal, encoded by HGNC:13479.

Genes: HGNC:3554, HGNC:5210, HGNC:5215, HGNC:5211, HGNC:387, HGNC:12531, HGNC:12540, HGNC:12547, HGNC:12554, HGNC:13479